De Novo Triacylglycerol Biosynthesis TG(22:0/10:0/i-13:0) (PW162872)

Organism: Bos taurus
Category: Metabolic
Propagated by homology from PW036919

Summary
A triglyceride (TG, triacylglycerol, TAG, or triacylglyceride) is an ester derived from glycerol and three fatty acids. Triglycerides are the main constituents of body fat in humans and other animals, as well as vegetable fat. They are also present in the blood to enable the bidirectional transference of adipose fat and blood glucose from the liver, and are a major component of human skin oils. (Wikipedia) De novo biosynthesis of triglycerides is also known as the phosphatidic acid pathway, and it is mainly associated with the liver and adipose tissue. All membrane-localized enzymes are coloured dark green in the image. First, dihydroxyacetone phosphate (or glycerone phosphate) from glycolysis is used by the cytosolic enzyme glycerol-3-phosphate dehydrogenase [NAD(+)] to synthesize sn-glycerol 3-phosphate. Second, the mitochondrial outer membrane enzyme glycerol-3-phosphate acyltransferase esterifies an acyl-group to the sn-1 position of sn-glycerol 3-phosphate to form 1-acyl-sn-glycerol 3-phosphate (lysophosphatidic acid or LPA). The next three steps are localized to the endoplasmic reticulum membrane. The enzyme 1-acyl-sn-glycerol-3-phosphate acyltransferase converts LPA into phosphatidic acid (1,2-diacyl-sn-glycerol 3-phosphate) by esterifying an acyl-group to the sn-2 position of the glycerol backbone. Next, magnesium-dependent phosphatidate phosphatase catalyzes the conversion of phosphatidic acid into diacylglycerol. Last, the enzyme diacylglycerol O-acyltransferase synthesizes triacylglycerol from diacylglycerol and a fatty acyl-CoA.

Reactions among these elements
1. Dihydroxyacetone phosphate + NADH => Glycerol 3-phosphate + NAD; catalysed by Glycerol-3-phosphate dehydrogenase [NAD(+)], cytoplasmic (GPD1)
2. Docosanoyl-CoA + Glycerol 3-phosphate => Coenzyme A + LysoPA(22:0/0:0); catalysed by Glycerol-3-phosphate acyltransferase (GNPAT)
3. LysoPA(22:0/0:0) + Decanoyl-CoA => Coenzyme A + PA(22:0/10:0); catalysed by 1-Acyl-sn-glycerol-3-phosphate acyltransferase (AGPAT1)
4. PA(22:0/10:0) + Water => DG(22:0/10:0/0:0) + Phosphate; catalysed by Phosphatidate phosphatase
5. DG(22:0/10:0/0:0) + Isotridecanoyl-CoA => TG(22:0/10:0/i-13:0) + Coenzyme A; catalysed by Diacylglycerol O-acyltransferase

Proteins
Glycerol-3-phosphate dehydrogenase [NAD(+)], cytoplasmic (GPD1, Q5EA88)

Metabolites
Coenzyme A; Decanoyl-CoA; DG(22:0/10:0/0:0); Dihydroxyacetone phosphate; Docosanoyl-CoA; Glycerol 3-phosphate; Hydrogen Ion; Isotridecanoyl-CoA; LysoPA(22:0/0:0); NAD; NADH; PA(22:0/10:0); Phosphate; TG(22:0/10:0/i-13:0); Water